Exchange/demand reaction in Staphylococcus aureus subsp aureus 21269
Subsystem of AGORA2 Staphylococcus aureus subsp aureus 21269, a genome-scale metabolic model of Staphylococcus aureus subsp aureus 21269, version 2.01. It holds 187 reactions and 107 genes.

- ATP + H2O -> ADP + H+ + phosphate in the cytosol. Demand for ATP, Cytosolic, no gene assigned.
- -> DNA replication in the cytosol. DNA replication, encoded by (SA21269_RS06830 or SA21269_RS06825) and SA21269_RS16375 and unknown gene and SA21269_RS17000 and SA21269_RS16545 and SA21269_RS05205 and SA21269_RS16550 and unknown gene and SA21269_RS16295 and SA21269_RS16300 and unknown genes and (SA21269_RS17650 or SA21269_RS13730) and unknown gene and SA21269_RS08835 and SA21269_RS16280 and SA21269_RS16875 and SA21269_RS16275 and SA21269_RS09705 and SA21269_RS09700 and SA21269_RS10925 and SA21269_RS05110 and unknown gene.
- -> Protein biosynthesis in the cytosol. Protein biosynthesis, encoded by SA21269_RS07035 and unknown genes and SA21269_RS07100 and SA21269_RS06990 and SA21269_RS07125 and SA21269_RS07990 and SA21269_RS03965 and SA21269_RS07000 and SA21269_RS07070 and SA21269_RS06765 and SA21269_RS16305 and SA21269_RS09665 and SA21269_RS04865 and SA21269_RS16230 and SA21269_RS07085 and SA21269_RS04945 and SA21269_RS07090 and SA21269_RS07045 and SA21269_RS04935 and (SA21269_RS11720 or SA21269_RS07060) and SA21269_RS08970 and SA21269_RS07115 and SA21269_RS07075 and SA21269_RS13725 and SA21269_RS05100 and SA21269_RS07110 and SA21269_RS07985 and SA21269_RS10540 and SA21269_RS17770 and SA21269_RS07105 and SA21269_RS06675 and SA21269_RS07050 and unknown gene and SA21269_RS10180 and SA21269_RS06505 and SA21269_RS12380 and SA21269_RS05290 and SA21269_RS16995 and SA21269_RS07040 and SA21269_RS05945 and SA21269_RS17155 and SA21269_RS08870 and SA21269_RS09165 and SA21269_RS05345 and SA21269_RS05080 and SA21269_RS04995 and SA21269_RS16940 and (SA21269_RS18045 or SA21269_RS16820 or SA21269_RS11715) and SA21269_RS07030 and SA21269_RS06595 and SA21269_RS10485 and SA21269_RS05085 and SA21269_RS04020 and (SA21269_RS09010 or SA21269_RS09015) and SA21269_RS07095 and SA21269_RS07010 and SA21269_RS07130 and SA21269_RS07120 and SA21269_RS04685 and SA21269_RS07065 and SA21269_RS04010 and unknown gene and SA21269_RS03970 and SA21269_RS13735 and SA21269_RS03935 and SA21269_RS06805 and SA21269_RS09670 and SA21269_RS04860 and SA21269_RS10480 and SA21269_RS03960 and SA21269_RS07080 and SA21269_RS06690 and SA21269_RS03930 and SA21269_RS07005 and SA21269_RS09675 and SA21269_RS07055.
- -> RNA transcription in the cytosol. RNA transcription, encoded by SA21269_RS16205 and SA21269_RS04700 and SA21269_RS06680 and unknown gene and SA21269_RS06715 and SA21269_RS03945 and SA21269_RS16200 and SA21269_RS03950 and SA21269_RS16310 and SA21269_RS16870 and SA21269_RS06995 and unknown gene and SA21269_RS06540.
Boundary reactions, cytosol, leaves the system: 4-Hydroxy-benzyl alcohol; 5-deoxyribose; 5-Methylthio-D-ribose; S-Adenosyl-4-methylthio-2-oxobutanoate; Hydroquinone; Sodium; Biotin; 5-Deoxyadenosine; teichuronic acid (GlcA + GalNac, 45 repeating unit).
Boundary reactions, cytosol, both ways: 4,5-dihydroxy-2,3-pentanedione; Produced biomass; Peptidoglycan polymer (n-1 subunits); Sulfur.
Boundary reactions, extracellular space, both ways: 2-Oxobutanoate; 4-Amino-5-hydroxymethyl-2-methylpyrimidine; 5-Aminosalicylic Acid (Mesalamine); 4-Aminobenzoyl-Beta-Alanine; Acetate; Acetaldehyde; N-acetyl-D-glucosamine; N-acetylneuraminate; (R)-Acetoin; Adenine; Adenosine; Adenosylcobalamin; 2-Oxoglutarate; D-alanine; L-alanine; L-alanyl-L-aspartate; L-alanyl-L-glutamine; L-alanyl-L-glutamate; L-alanylglycine; L-alanyl-L-histidine; L-alanyl-L-leucine; L-alanyl-L-threonine; L-arabinose; Arbutin; L-arginine; Arsenobetaine; arsenite; arsenate; L-aspartate; Biotin; benzoate; Benzamide; Balsalazide; calcium(2+); Cob(I)alamin; Cadmium; L-cysteinylglycine; Choline; Choline sulfate; Citrate; Chloride; Carbon dioxide; Co2+; L-Carnitine; crotonobetaine; Cu2+; L-cysteine; Cytidine; 2-deoxyadenosine; Deoxycytidine; Gemcitabine; 2,2-Difluorodeoxyuridine; Deoxyguanosine; Diacetyl; Deoxyinosine; 2-deoxy-D-ribose; Deoxyuridine; Ethanol; formaldehyde; Fe2+; Fe3+; Ferrichrome; Folate; Formate; D-Fructose; L-Fucose 1-phosphate; D-Glucose 6-phosphate; D-Galactose; galactitol; D-Glucosamine; gamma-butyrobetaine; glycolaldehyde; D-glucose; D-gluconate; L-glutamine; L-glutamate; Glycine; Glycyl-L-asparagine; Glycyl-L-aspartate; glycine betaine; Glycerol; Glycerol 3-phosphate; Gly-Cys; Glycyl-L-glutamine; Glycyl-L-glutamate; Glycylleucine; Glycyl-L-methionine; Glycylphenylalanine; Glycylproline; Glycyl-L-tyrosine; proton; Water; Hydrogen sulfide; Hg2+; L-histidine; L-isoleucine; Inosine; potassium; D-lactate; L-lactate; Lactose; L-leucine; L-lysine; L-malate; Maltose; Maltohexaose; maltotriose; D-Mannose; D-Mannose 6-phosphate; methanol; D-Methionine; L-methionine; L-methionyl-L-alanine; L-methionine-R-sulfoxide; L-Methionine Sulfoxide; magnesium; Mn2+; D-Mannitol; Menaquinone 7; Menaquinone 8; Nitrous oxide; Sodium; Nicotinate; Nicotinamide; Neoprontosil; Ammonium; nickel; Nitric oxide; Nitrite; Nitrate; O2; Olsalazine; Ornithine; Lead; Protoheme; hydrogenphosphate; Pimelate; (R)-Pantothenate; Diphosphate; L-proline; Prontosil; Putrescine; R406; R788 (Fostamatinib); D-ribose; Riboflavin; Salicin; Sulfanilamide; D-glucitol; D-serine.
Boundary reactions, extracellular space, both ways: L-serine; Siroheme; sulfate; Spermidine; Sulfasalazine; Succinate; Sucrose; Sulfapyridine; 1,2,4-Triaminobenzene; Thiamin; Thymidine; trimethylamine; Trimethylamine N-oxide; Trehalose; uracil; Urea; Uridine; L-valine; Xanthine; Zinc.

Genes: SA21269_RS06830, SA21269_RS06825, SA21269_RS16375, SA21269_RS17000, SA21269_RS16545, SA21269_RS05205, SA21269_RS16550, SA21269_RS16295, SA21269_RS16300, SA21269_RS17650, SA21269_RS13730, SA21269_RS08835, SA21269_RS16280, SA21269_RS16875, SA21269_RS16275, SA21269_RS09705, SA21269_RS09700, SA21269_RS10925, SA21269_RS05110, SA21269_RS07035, SA21269_RS07100, SA21269_RS06990, SA21269_RS07125, SA21269_RS07990, SA21269_RS03965, SA21269_RS07000, SA21269_RS07070, SA21269_RS06765, SA21269_RS16305, SA21269_RS09665, SA21269_RS04865, SA21269_RS16230, SA21269_RS07085, SA21269_RS04945, SA21269_RS07090, SA21269_RS07045, SA21269_RS04935, SA21269_RS11720, SA21269_RS07060, SA21269_RS08970, SA21269_RS07115, SA21269_RS07075, SA21269_RS13725, SA21269_RS05100, SA21269_RS07110, SA21269_RS07985, SA21269_RS10540, SA21269_RS17770, SA21269_RS07105, SA21269_RS06675, SA21269_RS07050, SA21269_RS10180, SA21269_RS06505, SA21269_RS12380, SA21269_RS05290, SA21269_RS16995, SA21269_RS07040, SA21269_RS05945, SA21269_RS17155, SA21269_RS08870, SA21269_RS09165, SA21269_RS05345, SA21269_RS05080, SA21269_RS04995, SA21269_RS16940, SA21269_RS18045, SA21269_RS16820, SA21269_RS11715, SA21269_RS07030, SA21269_RS06595, SA21269_RS10485, SA21269_RS05085, SA21269_RS04020, SA21269_RS09010, SA21269_RS09015, SA21269_RS07095, SA21269_RS07010, SA21269_RS07130, SA21269_RS07120, SA21269_RS04685, SA21269_RS07065, SA21269_RS04010, SA21269_RS03970, SA21269_RS13735, SA21269_RS03935, SA21269_RS06805, SA21269_RS09670, SA21269_RS04860, SA21269_RS10480, SA21269_RS03960, SA21269_RS07080, SA21269_RS06690, SA21269_RS03930, SA21269_RS07005, SA21269_RS09675, SA21269_RS07055, SA21269_RS16205, SA21269_RS04700, SA21269_RS06680, SA21269_RS06715, SA21269_RS03945, SA21269_RS16200, SA21269_RS03950, SA21269_RS16310, SA21269_RS16870, SA21269_RS06995, SA21269_RS06540